One subsystem of Lactobacillus plantarum strain FlyG7.1.6 (Tjmoutinho/Lactobacillus), a genome-scale metabolic model of Lactiplantibacillus plantarum: 3 reactions and 5 genes.
The model file names no subsystems; reactions are grouped by the subsystem or pathway that their identifiers have in BiGG, VMH, KEGG or MetaCyc, so a group may be only a fragment of its pathway.

1. ATP:D-fructose-6-phosphate 1-phosphotransferase, EC 2.7.1.11
   ATP + D-fructose-6-phosphate <-> ADP + H+ + D-fructose-1,6-bisphosphate  (cytosol)
   Genes: 1590_._618_._peg_._2180 or (1590_._618_._peg_._2400 or 1590_._618_._peg_._3349)

2. D-Fructose-1,6-bisphosphate 1-phosphohydrolase, EC 3.1.3.11
   H2O + D-fructose-1,6-bisphosphate -> Phosphate + D-fructose-6-phosphate  (cytosol)
   Genes: 1590_._618_._peg_._1790

3. D-fructose-1,6-bisphosphate D-glyceraldehyde-3-phosphate-lyase (glycerone-phosphate-forming), EC 4.1.2.13
   D-fructose-1,6-bisphosphate <-> Glycerone-phosphate + Glyceraldehyde3-phosphate  (cytosol)
   Genes: 1590_._618_._peg_._1485

Subsystem: Methane metabolism